Fatty acid metabolism - Streptococcus agalactiae ILRI005
KEGG pathway sagi01212
Organism: Streptococcus agalactiae ILRI005 (Prokaryotes > Bacteria > Bacilli > Streptococcus)
Projected from a reference pathway through KEGG orthologs, so not all of it need apply to this organism.
Class: Pathway map

Fatty acid biosynthesis, elongation (module M00083, complete in this genome)
1) Acetyl-[acyl-carrier protein] + Malonyl-[acyl-carrier protein] => Acetoacetyl-[acp]. Acetyl-[acyl-carrier protein] + Malonyl-[acyl-carrier protein] <=> Acetoacetyl-[acp] + CO2 + Acyl-carrier protein (R04355, EC 2.3.1.179). Catalysed by 3-oxoacyl-[acyl-carrier-protein] synthase II: MSA_4210.
2) Acetoacetyl-[acp] => (3R)-3-Hydroxybutanoyl-[acyl-carrier protein]. (3R)-3-Hydroxybutanoyl-[acyl-carrier protein] + NADP+ <=> Acetoacetyl-[acp] + NADPH + H+ (R04533, EC 1.1.1.100). Catalysed by 3-oxoacyl-[acyl-carrier protein] reductase: MSA_16620, MSA_4200.
3) (3R)-3-Hydroxybutanoyl-[acyl-carrier protein] => But-2-enoyl-[acyl-carrier protein]. (3R)-3-Hydroxybutanoyl-[acyl-carrier protein] <=> But-2-enoyl-[acyl-carrier protein] + H2O (R04428, EC 4.2.1.59). Catalysed by 3-hydroxyacyl-[acyl-carrier-protein] dehydratase: MSA_4230, MSA_8120.
4) But-2-enoyl-[acyl-carrier protein] => Butyryl-[acp]. Butyryl-[acp] + NAD+ <=> But-2-enoyl-[acyl-carrier protein] + NADH + H+ (R04429, EC 1.3.1.9). Catalysed by enoyl-[acyl-carrier protein] reductase II: MSA_4180.
5) Butyryl-[acp] + Malonyl-[acyl-carrier protein] => 3-Oxohexanoyl-[acp]. Butyryl-[acp] + Malonyl-[acyl-carrier protein] <=> 3-Oxohexanoyl-[acp] + CO2 + Acyl-carrier protein (R04952, EC 2.3.1.179). Catalysed by 3-oxoacyl-[acyl-carrier-protein] synthase II: MSA_4210.
6) 3-Oxohexanoyl-[acp] => (3R)-3-Hydroxyhexanoyl-[acyl-carrier protein]. (3R)-3-Hydroxyhexanoyl-[acyl-carrier protein] + NADP+ <=> 3-Oxohexanoyl-[acp] + NADPH + H+ (R04953, EC 1.1.1.100). Catalysed by 3-oxoacyl-[acyl-carrier protein] reductase: MSA_16620, MSA_4200.
7) (3R)-3-Hydroxyhexanoyl-[acyl-carrier protein] => trans-Hex-2-enoyl-[acp]. (3R)-3-Hydroxyhexanoyl-[acyl-carrier protein] <=> trans-Hex-2-enoyl-[acp] + H2O (R04954, EC 4.2.1.59). Catalysed by 3-hydroxyacyl-[acyl-carrier-protein] dehydratase: MSA_4230, MSA_8120.
8) trans-Hex-2-enoyl-[acp] => Hexanoyl-[acp]. Hexanoyl-[acp] + NAD+ <=> trans-Hex-2-enoyl-[acp] + NADH + H+ (R04955, EC 1.3.1.9). Catalysed by enoyl-[acyl-carrier protein] reductase II: MSA_4180.
9) Hexanoyl-[acp] + Malonyl-[acyl-carrier protein] => 3-Oxooctanoyl-[acp]. Hexanoyl-[acp] + Malonyl-[acyl-carrier protein] <=> 3-Oxooctanoyl-[acp] + CO2 + Acyl-carrier protein (R04957, EC 2.3.1.179). Catalysed by 3-oxoacyl-[acyl-carrier-protein] synthase II: MSA_4210.
10) 3-Oxooctanoyl-[acp] => (3R)-3-Hydroxyoctanoyl-[acyl-carrier protein]. (3R)-3-Hydroxyoctanoyl-[acyl-carrier protein] + NADP+ <=> 3-Oxooctanoyl-[acp] + NADPH + H+ (R04536, EC 1.1.1.100). Catalysed by 3-oxoacyl-[acyl-carrier protein] reductase: MSA_16620, MSA_4200.
11) (3R)-3-Hydroxyoctanoyl-[acyl-carrier protein] => trans-Oct-2-enoyl-[acp]. (3R)-3-Hydroxyoctanoyl-[acyl-carrier protein] <=> trans-Oct-2-enoyl-[acp] + H2O (R04537, EC 4.2.1.59). Catalysed by 3-hydroxyacyl-[acyl-carrier-protein] dehydratase: MSA_4230, MSA_8120.
12) trans-Oct-2-enoyl-[acp] => Octanoyl-[acp]. Octanoyl-[acp] + NAD+ <=> trans-Oct-2-enoyl-[acp] + NADH + H+ (R04958, EC 1.3.1.9). Catalysed by enoyl-[acyl-carrier protein] reductase II: MSA_4180.
13) Octanoyl-[acp] + Malonyl-[acyl-carrier protein] => 3-Oxodecanoyl-[acp]. Octanoyl-[acp] + Malonyl-[acyl-carrier protein] <=> 3-Oxodecanoyl-[acp] + CO2 + Acyl-carrier protein (R04960, EC 2.3.1.179). Catalysed by 3-oxoacyl-[acyl-carrier-protein] synthase II: MSA_4210.
14) 3-Oxodecanoyl-[acp] => (3R)-3-Hydroxydecanoyl-[acyl-carrier protein]. (3R)-3-Hydroxydecanoyl-[acyl-carrier protein] + NADP+ <=> 3-Oxodecanoyl-[acp] + NADPH (R04534, EC 1.1.1.100). Catalysed by 3-oxoacyl-[acyl-carrier protein] reductase: MSA_16620, MSA_4200.
15) (3R)-3-Hydroxydecanoyl-[acyl-carrier protein] => trans-Dec-2-enoyl-[acp]. (3R)-3-Hydroxydecanoyl-[acyl-carrier protein] <=> trans-Dec-2-enoyl-[acp] + H2O (R04535, EC 4.2.1.59). Catalysed by 3-hydroxyacyl-[acyl-carrier-protein] dehydratase: MSA_4230, MSA_8120.
16) trans-Dec-2-enoyl-[acp] => Decanoyl-[acp]. Decanoyl-[acp] + NAD+ <=> trans-Dec-2-enoyl-[acp] + NADH + H+ (R04961, EC 1.3.1.9). Catalysed by enoyl-[acyl-carrier protein] reductase II: MSA_4180.
17) Decanoyl-[acp] + Malonyl-[acyl-carrier protein] => 3-Oxododecanoyl-[acp]. Decanoyl-[acp] + Malonyl-[acyl-carrier protein] <=> 3-Oxododecanoyl-[acp] + CO2 + Acyl-carrier protein (R04963, EC 2.3.1.179). Catalysed by 3-oxoacyl-[acyl-carrier-protein] synthase II: MSA_4210.
18) 3-Oxododecanoyl-[acp] => (3R)-3-Hydroxydodecanoyl-[acyl-carrier protein]. (3R)-3-Hydroxydodecanoyl-[acyl-carrier protein] + NADP+ <=> 3-Oxododecanoyl-[acp] + NADPH + H+ (R04964, EC 1.1.1.100). Catalysed by 3-oxoacyl-[acyl-carrier protein] reductase: MSA_16620, MSA_4200.
19) (3R)-3-Hydroxydodecanoyl-[acyl-carrier protein] => trans-Dodec-2-enoyl-[acp]. (3R)-3-Hydroxydodecanoyl-[acyl-carrier protein] <=> trans-Dodec-2-enoyl-[acp] + H2O (R04965, EC 4.2.1.59). Catalysed by 3-hydroxyacyl-[acyl-carrier-protein] dehydratase: MSA_4230, MSA_8120.
20) trans-Dodec-2-enoyl-[acp] => Dodecanoyl-[acyl-carrier protein]. Dodecanoyl-[acyl-carrier protein] + NAD+ <=> trans-Dodec-2-enoyl-[acp] + NADH + H+ (R04724, EC 1.3.1.9). Catalysed by enoyl-[acyl-carrier protein] reductase II: MSA_4180.
21) Dodecanoyl-[acyl-carrier protein] + Malonyl-[acyl-carrier protein] => 3-Oxotetradecanoyl-[acp]. Dodecanoyl-[acyl-carrier protein] + Malonyl-[acyl-carrier protein] <=> 3-Oxotetradecanoyl-[acp] + CO2 + Acyl-carrier protein (R04726, EC 2.3.1.179). Catalysed by 3-oxoacyl-[acyl-carrier-protein] synthase II: MSA_4210.
22) 3-Oxotetradecanoyl-[acp] => (3R)-3-Hydroxytetradecanoyl-[acyl-carrier protein]. (3R)-3-Hydroxytetradecanoyl-[acyl-carrier protein] + NADP+ <=> 3-Oxotetradecanoyl-[acp] + NADPH + H+ (R04566, EC 1.1.1.100). Catalysed by 3-oxoacyl-[acyl-carrier protein] reductase: MSA_16620, MSA_4200.
23) (3R)-3-Hydroxytetradecanoyl-[acyl-carrier protein] => trans-Tetradec-2-enoyl-[acp]. (3R)-3-Hydroxytetradecanoyl-[acyl-carrier protein] <=> trans-Tetradec-2-enoyl-[acp] + H2O (R04568, EC 4.2.1.59). Catalysed by 3-hydroxyacyl-[acyl-carrier-protein] dehydratase: MSA_4230, MSA_8120.
24) trans-Tetradec-2-enoyl-[acp] => Tetradecanoyl-[acp]. Tetradecanoyl-[acp] + NAD+ <=> trans-Tetradec-2-enoyl-[acp] + NADH + H+ (R04966, EC 1.3.1.9). Catalysed by enoyl-[acyl-carrier protein] reductase II: MSA_4180.
25) Tetradecanoyl-[acp] + Malonyl-[acyl-carrier protein] => 3-Oxohexadecanoyl-[acp]. Tetradecanoyl-[acp] + Malonyl-[acyl-carrier protein] <=> 3-Oxohexadecanoyl-[acp] + CO2 + Acyl-carrier protein (R04968, EC 2.3.1.179). Catalysed by 3-oxoacyl-[acyl-carrier-protein] synthase II: MSA_4210.
26) 3-Oxohexadecanoyl-[acp] => (3R)-3-Hydroxypalmitoyl-[acyl-carrier protein]. (3R)-3-Hydroxypalmitoyl-[acyl-carrier protein] + NADP+ <=> 3-Oxohexadecanoyl-[acp] + NADPH + H+ (R04543, EC 1.1.1.100). Catalysed by 3-oxoacyl-[acyl-carrier protein] reductase: MSA_16620, MSA_4200.
27) (3R)-3-Hydroxypalmitoyl-[acyl-carrier protein] => trans-Hexadec-2-enoyl-[acp]. (3R)-3-Hydroxypalmitoyl-[acyl-carrier protein] <=> trans-Hexadec-2-enoyl-[acp] + H2O (R04544, EC 4.2.1.59). Catalysed by 3-hydroxyacyl-[acyl-carrier-protein] dehydratase: MSA_4230, MSA_8120.
28) trans-Hexadec-2-enoyl-[acp] => Hexadecanoyl-[acp]. Hexadecanoyl-[acp] + NAD+ <=> trans-Hexadec-2-enoyl-[acp] + NADH + H+ (R04969, EC 1.3.1.9). Catalysed by enoyl-[acyl-carrier protein] reductase II: MSA_4180.

Fatty acid biosynthesis, initiation (module M00082, complete in this genome)
1) Acetyl-CoA => Malonyl-CoA. ATP + Acetyl-CoA + HCO3- <=> ADP + Orthophosphate + Malonyl-CoA (R00742, EC 6.4.1.2). Catalysed by acetyl-CoA carboxylase, biotin carboxylase subunit: MSA_4240; acetyl-CoA carboxylase carboxyl transferase subunit alpha: MSA_4260; acetyl-CoA carboxylase carboxyl transferase subunit beta: MSA_4250; acetyl-CoA carboxylase biotin carboxyl carrier protein: MSA_4220.
2) Malonyl-CoA => Malonyl-[acyl-carrier protein]. Malonyl-CoA + Acyl-carrier protein <=> CoA + Malonyl-[acyl-carrier protein] (R01626, EC 2.3.1.39). Catalysed by [acyl-carrier-protein] S-malonyltransferase: MSA_4190.
3) From the substrate of step 1: Acetyl-CoA => Acetyl-[acyl-carrier protein]. Reaction R01624. No gene is listed for this step.
4) Acetyl-[acyl-carrier protein] + Malonyl-[acyl-carrier protein] => Acetoacetyl-[acp]. Reaction R04355 (MSA_4210), as in step 1 of module M00083.
Alternative to steps 3-4: Acetyl-CoA + Malonyl-[acyl-carrier protein] => Acetoacetyl-[acp]. Acetyl-CoA + Malonyl-[acyl-carrier protein] <=> Acetoacetyl-[acp] + CoA + CO2 (R10707, EC 2.3.1.180). Catalysed by 3-oxoacyl-[acyl-carrier-protein] synthase III: MSA_4160.

Further reactions
(S)-3-Hydroxyhexadecanoyl-CoA <=> 3-Oxopalmitoyl-CoA. (S)-3-Hydroxyhexadecanoyl-CoA + NAD+ <=> 3-Oxopalmitoyl-CoA + NADH + H+ (R04737, EC 1.1.1.35). Catalysed by 3-hydroxyacyl-CoA dehydrogenase: 3-hydroxybutyryl-CoA dehydrogenase (MSA_17980).
(S)-3-Hydroxytetradecanoyl-CoA <=> 3-Oxotetradecanoyl-CoA. (S)-3-Hydroxytetradecanoyl-CoA + NAD+ <=> 3-Oxotetradecanoyl-CoA + NADH (R04739, EC 1.1.1.35). Catalysed by 3-hydroxyacyl-CoA dehydrogenase: 3-hydroxybutyryl-CoA dehydrogenase.
(S)-3-Hydroxydodecanoyl-CoA <=> 3-Oxododecanoyl-CoA. (S)-3-Hydroxydodecanoyl-CoA + NAD+ <=> 3-Oxododecanoyl-CoA + NADH + H+ (R04741, EC 1.1.1.35). Catalysed by 3-hydroxyacyl-CoA dehydrogenase: 3-hydroxybutyryl-CoA dehydrogenase.
(S)-Hydroxydecanoyl-CoA <=> 3-Oxodecanoyl-CoA. (S)-Hydroxydecanoyl-CoA + NAD+ <=> 3-Oxodecanoyl-CoA + NADH + H+ (R04743, EC 1.1.1.35). Catalysed by 3-hydroxyacyl-CoA dehydrogenase: 3-hydroxybutyryl-CoA dehydrogenase.
(S)-3-Hydroxyoctanoyl-CoA <=> 3-Oxooctanoyl-CoA. (S)-3-Hydroxyoctanoyl-CoA + NAD+ <=> 3-Oxooctanoyl-CoA + NADH + H+ (R04745, EC 1.1.1.35). Catalysed by 3-hydroxyacyl-CoA dehydrogenase: 3-hydroxybutyryl-CoA dehydrogenase.
(S)-Hydroxyhexanoyl-CoA <=> 3-Oxohexanoyl-CoA. (S)-Hydroxyhexanoyl-CoA + NAD+ <=> 3-Oxohexanoyl-CoA + NADH + H+ (R04748, EC 1.1.1.35). Catalysed by 3-hydroxyacyl-CoA dehydrogenase: 3-hydroxybutyryl-CoA dehydrogenase.
3-Oxohexanoyl-CoA <=> Butanoyl-CoA + Acetyl-CoA. Acetyl-CoA + Butanoyl-CoA <=> CoA + 3-Oxohexanoyl-CoA (R01177, EC 2.3.1.9). Catalysed by acetyl-CoA C-acetyltransferase: MSA_5710.
(S)-3-Hydroxybutanoyl-CoA <=> Acetoacetyl-CoA. (S)-3-Hydroxybutanoyl-CoA + NAD+ <=> Acetoacetyl-CoA + NADH + H+ (R01975, EC 1.1.1.35). Catalysed by 3-hydroxyacyl-CoA dehydrogenase: 3-hydroxybutyryl-CoA dehydrogenase.
Acetoacetyl-CoA <=> Acetyl-CoA. 2 Acetyl-CoA <=> CoA + Acetoacetyl-CoA (R00238, EC 2.3.1.9). Catalysed by acetyl-CoA C-acetyltransferase: MSA_5710.
Hexadecanoyl-[acp] => 3-Oxostearoyl-[acp]. Hexadecanoyl-[acp] + Malonyl-[acyl-carrier protein] <=> 3-Oxostearoyl-[acp] + Acyl-carrier protein + CO2 (R07762, EC 2.3.1.179). Catalysed by 3-oxoacyl-[acyl-carrier-protein] synthase II: MSA_4210.
3-Oxostearoyl-[acp] => (3R)-3-Hydroxyoctadecanoyl-[acyl-carrier protein]. 3-Oxostearoyl-[acp] + NADPH + H+ <=> (3R)-3-Hydroxyoctadecanoyl-[acyl-carrier protein] + NADP+ (R07763, EC 1.1.1.100). Catalysed by 3-oxoacyl-[acyl-carrier protein] reductase: MSA_16620, MSA_4200.
(3R)-3-Hydroxyoctadecanoyl-[acyl-carrier protein] => (2E)-Octadecenoyl-[acp]. (3R)-3-Hydroxyoctadecanoyl-[acyl-carrier protein] <=> (2E)-Octadecenoyl-[acp] + H2O (R07764, EC 2.3.1.-, 4.2.1.-). Catalysed by 3-hydroxyacyl-[acyl-carrier-protein] dehydratase: MSA_4230, MSA_8120.
(2E)-Octadecenoyl-[acp] => Octadecanoyl-[acyl-carrier protein]. (2E)-Octadecenoyl-[acp] + NADH + H+ <=> Octadecanoyl-[acyl-carrier protein] + NAD+ (R07765, EC 1.3.1.9). Catalysed by enoyl-[acyl-carrier protein] reductase II: MSA_4180.

Modules complete in this genome
Fatty acid biosynthesis, initiation (M00082)
Fatty acid biosynthesis, elongation (M00083)
